A KEGG organism pathway
Organism: Sulfitobacter sp. D7 (Prokaryotes > Bacteria > Alphaproteobacteria > Sulfitobacter)
Genes are placed on KEGG's reference pathway by orthology. The organism may not use every step.

[Reactions]
  4-Methylcatechol => 3-Methyl-cis,cis-hexadienedioate. 4-Methylcatechol + Oxygen <=> 3-Methyl-cis,cis-hexadienedioate (R05299, EC 1.13.11.1). Catalysed by catechol 1,2-dioxygenase: B5M07_19055.
  3-Methyl-cis,cis-hexadienedioate => 4-Methylmuconolactone. 4-Methylmuconolactone <=> 3-Methyl-cis,cis-hexadienedioate (R05300, EC 5.5.1.1). Catalysed by muconate cycloisomerase: B5M07_19110.
  3-Methyl-cis,cis-hexadienedioate <=> 3-Methylmuconolactone (R09229, EC 5.5.1.1). Catalysed by muconate cycloisomerase: B5M07_19110.
  2-Chloro-5-methylmaleylacetate => 5-Methylmaleylacetate. 2-Chloro-5-methylmaleylacetate + NADH + H+ <=> 5-Methylmaleylacetate + NAD+ + Hydrochloric acid (R09223, EC 1.3.1.32). Catalysed by maleylacetate reductase: B5M07_18655.
  5-Methylmaleylacetate => 2-Methyl-3-oxoadipate. 5-Methylmaleylacetate + NADH + H+ <=> 2-Methyl-3-oxoadipate + NAD+ (R09224, EC 1.3.1.32). Catalysed by maleylacetate reductase: B5M07_18655.

This pathway is Toluene degradation - Sulfitobacter sp. D7.
KEGG pathway suld00623
Class: Metabolism > Xenobiotics biodegradation and metabolism
